A KEGG organism pathway
Organism: Phenylobacterium parvum (Prokaryotes > Bacteria > Alphaproteobacteria > Phenylobacterium)
Projected from a reference pathway through KEGG orthologs, so not all of it need apply to this organism.
Only part of this genome's gene assignments is listed here.

[Reactions]
  trans-Cinnamate => cis-3-(3-Carboxyethenyl)-3,5-cyclohexadiene-1,2-diol. trans-Cinnamate + Oxygen + NADH + H+ <=> cis-3-(3-Carboxyethenyl)-3,5-cyclohexadiene-1,2-diol + NAD+ (R06783, EC 1.14.12.19). Catalysed by 3-phenylpropionate/trans-cinnamate dioxygenase ferredoxin reductase component: HYN04_00690.
  4-Methylbenzyl alcohol => p-Tolualdehyde. 4-Methylbenzyl alcohol + NAD+ <=> p-Tolualdehyde + NADH + H+ (R05282, EC 1.1.1.90). Catalysed by aryl-alcohol dehydrogenase: HYN04_02870.
  2-Methylbenzyl alcohol => 2-Methylbenzaldehyde. 2-Methylbenzyl alcohol + NAD+ <=> 2-Methylbenzaldehyde + NADH + H+ (R05348, EC 1.1.1.90). Catalysed by aryl-alcohol dehydrogenase: HYN04_02870.
  3-Methylbenzyl alcohol => 3-Methylbenzaldehyde. 3-Methylbenzyl alcohol + NAD+ <=> 3-Methylbenzaldehyde + NADH + H+ (R05347, EC 1.1.1.90). Catalysed by aryl-alcohol dehydrogenase: HYN04_02870.
  Benzyl alcohol => Benzaldehyde. Benzyl alcohol + NAD+ <=> Benzaldehyde + NADH + H+ (R01763, EC 1.1.1.90). Catalysed by aryl-alcohol dehydrogenase: HYN04_02870.
  2-Carboxy-2,5-dihydro-5-oxofuran-2-acetate => 2-Oxo-2,3-dihydrofuran-5-acetate. 2-Carboxy-2,5-dihydro-5-oxofuran-2-acetate <=> 2-Oxo-2,3-dihydrofuran-5-acetate + CO2 (R03470, EC 4.1.1.44). Catalysed by 4-carboxymuconolactone decarboxylase: HYN04_06005.
  epsilon-Caprolactone => 6-Hydroxyhexanoic acid. epsilon-Caprolactone + H2O <=> 6-Hydroxyhexanoic acid (R03751, EC 3.1.1.17). Catalysed by gluconolactonase: HYN04_02740.
  Phenylpropanoate => cis-3-(Carboxy-ethyl)-3,5-cyclo-hexadiene-1,2-diol. Phenylpropanoate + Oxygen + NADH + H+ <=> cis-3-(Carboxy-ethyl)-3,5-cyclo-hexadiene-1,2-diol + NAD+ (R06782, EC 1.14.12.19). Catalysed by 3-phenylpropionate/trans-cinnamate dioxygenase ferredoxin reductase component: HYN04_00690.
  1-Hydroxymethylnaphthalene => 1-Naphthaldehyde. 1-Hydroxymethylnaphthalene + NAD+ <=> 1-Naphthaldehyde + NADH + H+ (R06917, EC 1.1.1.1). Catalysed by S-(hydroxymethyl)glutathione dehydrogenase / alcohol dehydrogenase: HYN04_01825.
  (2-Naphthyl)methanol => 2-Naphthaldehyde. (2-Naphthyl)methanol + NAD+ <=> 2-Naphthaldehyde + NADH + H+ (R06927, EC 1.1.1.1). Catalysed by S-(hydroxymethyl)glutathione dehydrogenase / alcohol dehydrogenase: HYN04_01825.

Name of this pathway: Degradation of aromatic compounds - Phenylobacterium parvum
KEGG pathway phb01220
Class: Pathway map
